# De Novo Triacylglycerol Biosynthesis TG(16:0/18:1(9Z)/18:3(9Z,12Z,15Z)) (SMP0089235, PW090255)

Organism: Rattus norvegicus
Category: Metabolic

## Description
A triglyceride (TG, triacylglycerol, TAG, or triacylglyceride) is an ester derived from glycerol and three fatty acids. Triglycerides are the main constituents of body fat in humans and other animals, as well as vegetable fat. They are also present in the blood to enable the bidirectional transference of adipose fat and blood glucose from the liver, and are a major component of human skin oils (Wikipedia). De novo biosynthesis of triglycerides is also known as the phosphatidic acid pathway, and it is mainly associated with the liver and adipose tissue. All membrane-localized enzymes are coloured dark green in the image. First, dihydroxyacetone phosphate (or glycerone phosphate) from glycolysis is used by the cytosolic enzyme glycerol-3-phosphate dehydrogenase [NAD(+)] to synthesize sn-glycerol 3-phosphate. Second, the mitochondrial outer membrane enzyme glycerol-3-phosphate acyltransferase esterifies an acyl-group to the sn-1 position of sn-glycerol 3-phosphate to form 1-acyl-sn-glycerol 3-phosphate (lysophosphatidic acid or LPA). The next three steps are localized to the endoplasmic reticulum membrane. The enzyme 1-acyl-sn-glycerol-3-phosphate acyltransferase converts LPA into phosphatidic acid (1,2-diacyl-sn-glycerol 3-phosphate) by esterifying an acyl-group to the sn-2 position of the glycerol backbone. Next, magnesium-dependent phosphatidate phosphatase catalyzes the conversion of phosphatidic acid into diacylglycerol. Last, the enzyme diacylglycerol O-acyltransferase synthesizes triacylglycerol from diacylglycerol and a fatty acyl-CoA.

## Steps
1. NADH + Dihydroxyacetone phosphate + Hydrogen Ion => NAD + Glycerol 3-phosphate; catalysed by Glycerol-3-phosphate dehydrogenase [NAD(+)], cytoplasmic (Gpd1l)
2. Palmityl-CoA + Glycerol 3-phosphate => Coenzyme A + LPA(16:0/0:0); catalysed by Glycerol-3-phosphate acyltransferase 2, mitochondrial (Gpat2)
3. Transport: LPA(16:0/0:0) [Mitochondrial Outer Membrane] => LPA(16:0/0:0) [Endoplasmic Reticulum Membrane]
4. Oleoyl-CoA + LPA(16:0/0:0) => Coenzyme A + PA(16:0/18:1(9Z)); catalysed by 1-acylglycerol-3-phosphate O-acyltransferase 1
5. PA(16:0/18:1(9Z)) + Water => DG(16:0/18:1(9Z)/0:0) + Phosphate; catalysed by Lipin 2
6. DG(16:0/18:1(9Z)/0:0) + alpha-Linolenoyl-CoA => Coenzyme A + TG(16:0/18:1(9Z)/18:3(9Z,12Z,15Z)); catalysed by Diacylglycerol O-acyltransferase (Dgat1)

## Linked pathways
Glycolysis via Dihydroxyacetone phosphate

## Proteins
Glycerol-3-phosphate dehydrogenase [NAD(+)] (Gpd1l, D3ZAP9); Glycerol-3-phosphate acyltransferase 2, mitochondrial (Gpat2, D3ZI76); 1-acylglycerol-3-phosphate O-acyltransferase 1; Lipin 2; Diacylglycerol O-acyltransferase 1 (Dgat1, Q9ERM3)

## Metabolites
Coenzyme A; DG(16:0/18:1(9Z)/0:0); Dihydroxyacetone phosphate; Glycerol 3-phosphate; Hydrogen Ion; LPA(16:0/0:0); NAD; NADH; Oleoyl-CoA; PA(16:0/18:1(9Z)); Palmityl-CoA; Phosphate; TG(16:0/18:1(9Z)/18:3(9Z,12Z,15Z)); Water; alpha-Linolenoyl-CoA